Cardiolipin Biosynthesis CL(11:0/13:0/i-24:0/25:0) (SMP0258328, PW260122)

Organism: Mus musculus
Category: Metabolite Pathway / Metabolic
Propagated by homology from PW185622

Description
Cardiolipin (CL) is an important component of the inner mitochondrial membrane where it constitutes about 20% of the total lipid composition. It is essential for the optimal function of numerous enzymes that are involved in mitochondrial energy metabolism (Wikipedia). Cardiolipin biosynthesis occurs mainly in the mitochondria, but there also exists an alternative synthesis route for CDP-diacylglycerol that takes place in the endoplasmic reticulum. This second route may supplement this pathway. All membrane-localized enzymes are coloured dark green in the image. First, dihydroxyacetone phosphate (or glycerone phosphate) from glycolysis is used by the cytosolic enzyme glycerol-3-phosphate dehydrogenase [NAD(+)] to synthesize sn-glycerol 3-phosphate. Second, the mitochondrial outer membrane enzyme glycerol-3-phosphate acyltransferase esterifies an acyl-group to the sn-1 position of sn-glycerol 3-phosphate to form 1-acyl-sn-glycerol 3-phosphate (lysophosphatidic acid or LPA). Third, the enzyme 1-acyl-sn-glycerol-3-phosphate acyltransferase converts LPA into phosphatidic acid (PA or 1,2-diacyl-sn-glycerol 3-phosphate) by esterifying an acyl-group to the sn-2 position of the glycerol backbone. PA is then transferred to the inner mitochondrial membrane to continue cardiolipin synthesis. Fourth, magnesium-dependent phosphatidate cytidylyltransferase catalyzes the conversion of PA into CDP-diacylglycerol. Fifth, CDP-diacylglycerol--glycerol-3-phosphate 3-phosphatidyltransferase synthesizes phosphatidylglycerophosphate (PGP). Sixth, phosphatidylglycerophosphatase and protein-tyrosine phosphatase dephosphorylates PGP to form phosphatidylglycerol (PG). Last, cardiolipin synthase catalyzes the synthesis of cardiolipin by transferring a phosphatidyl group from a second CDP-diacylglycerol to PG. It requires a divalent metal cation cofactor.

References
PMID 3027100, PMID 3755721, PMID 3015943, PMID 1721057, PMID 16682971, PMID 16141072